AGORA2 Streptococcus agalactiae SS1014: Methionine and cysteine metabolism
Organism: Streptococcus agalactiae SS1014
23 reactions and 29 genes.

1. homoserine O-trans-acetylase, EC 2.3.1.31
   Acetyl-CoA + L-homoserine <-> O-Acetyl-L-homoserine + Coenzyme A  (cytosol)

2. O-Acetyl-L-homoserine acetate-lyase, EC 2.5.1.49
   O-Acetyl-L-homoserine + Reduced thioredoxin + thiosulfate(2-) <-> Acetate + proton + L-homocysteine + Sulfite + Oxidized thioredoxin  (cytosol)

3. cysteine synthase (Thiosulfate), EC 2.5.1.47
   O-Acetyl-L-serine + Reduced thioredoxin + thiosulfate(2-) <-> Acetate + L-cysteine + proton + Sulfite + Oxidized thioredoxin  (cytosol)
   Genes: GBS1014_RS07670

4. Cysteine Desulfhydrase, EC 4.4.1.1
   L-cysteine + Water -> Hydrogen sulfide + Ammonium + Pyruvate  (cytosol)
   Genes: WP_000568316.1 or GBS1014_RS03835

5. cysteine synthase, EC 2.5.1.47
   O-Acetyl-L-serine + Hydrogen sulfide -> Acetate + L-cysteine + proton  (cytosol)
   Genes: 1266070.3.333_5.peg

6. 3-sulfolactate bisulfite-lyase
   3-Sulfolactate <-> proton + Pyruvate + Sulfite  (cytosol)
   Genes: gloA or GBS1014_RS02825

7. 3-Mercaptopyruvate:Cyanide Sulfurtransferase, EC 2.8.1.2
   3-mercaptopyruvate + Sulfite -> Pyruvate + thiosulfate(2-)  (cytosol)
   Genes: GBS1014_RS07095 or WP_000009961.1

8. L-methionine-S-oxide reductase, reversible, EC 1.8.4.13, 1.8.4.14
   L-Methionine Sulfoxide + Reduced thioredoxin <-> Water + L-methionine + Oxidized thioredoxin  (cytosol)
   Genes: GBS1014_RS02715

9. Methionine Adenosyltransferase, EC 2.5.1.6
   ATP + Water + L-methionine -> S-Adenosyl-L-methionine + hydrogenphosphate + Diphosphate  (cytosol)
   Genes: GBS1014_RS05490

10. Methyltransferase, EC 2.1.1.-
   5 Methyltetrahydropteroyltri L glutamate + S-Adenosyl-L-homocysteine + proton <-> S-Adenosyl-L-methionine + Tetrahydropteroyltri L glutamate  (cytosol)
   Genes: GBS1014_RS00710 or WP_000241559.1

11. S-adenosyl-L-methionine:S-adenosyl-L-methionine 3-amino-3-carboxypropyltransferase
   3 S-Adenosyl-L-methionine <-> 3 5-Methylthioadenosine + 4 proton + Nicotianamine  (cytosol)
   Genes: GBS1014_RS07670

12. homocysteine S-methyltransferase, EC 2.1.1.10
   S-Adenosyl-L-methionine + L-homocysteine -> S-Adenosyl-L-homocysteine + proton + L-methionine  (cytosol)
   Genes: 1266070.3.1211.peg

13. Adenosylhomocysteinase, EC 3.3.1.1
   S-Adenosyl-L-homocysteine + Water <-> Adenosine + L-homocysteine  (cytosol)
   Genes: WP_000128173.1 or WP_000158740.1 or GBS1014_RS02060

14. Cystathionine Beta-Synthase, EC 4.2.1.22
   L-homocysteine + L-serine -> L-cystathionine + Water  (cytosol)
   Genes: 1266070.3.333_5.peg

15. Homocysteine Methyltransferase, EC 2.1.1.10
   L-homocysteine + S-Methyl-L-methionine -> proton + 2 L-methionine  (cytosol)
   Genes: WP_000532330.1 or GBS1014_RS03665

16. 5-MethyltetrahydrofolateL-homocysteine S-methyltransferase, EC 2.1.1.13
   5-Methyltetrahydrofolate + L-homocysteine <-> proton + L-methionine + 5,6,7,8-Tetrahydrofolate  (cytosol)

17. 5 methyltetrahydropteroyltriglutamate homocysteine S methyltransferase, EC 2.1.1.14
   5 Methyltetrahydropteroyltri L glutamate + L-homocysteine -> L-methionine + Tetrahydropteroyltri L glutamate  (cytosol)
   Genes: 1266070.3.1838_18.peg

18. S-adenosylhomocysteine nucleosidase reversible, EC 3.2.2.9
   S-Adenosyl-L-homocysteine + Water <-> Adenine + S-Ribosyl-L-homocysteine  (cytosol)
   Genes: GBS1014_RS02610 and GBS1014_RS02610

19. S-ribosylhomocysteine cleavage enzyme, EC 4.4.1.21
   S-Ribosyl-L-homocysteine -> 4,5-dihydroxy-2,3-pentanedione + L-homocysteine  (cytosol)
   Genes: WP_000159885.1 or GBS1014_RS07810

20. 3-Mercaptolactate:NAD+ Oxidoreductase, EC 1.1.1.27
   3-Mercaptolactate + Nicotinamide adenine dinucleotide <-> proton + 3-mercaptopyruvate + Nicotinamide adenine dinucleotide - reduced  (cytosol)
   Genes: GBS1014_RS05005 or WP_000197055.1 or GBS1014_RS08660 or QOR44_RS04470

21. 3-Mercaptopyruvate Sulfurtransferase, EC 2.8.1.2
   hydrogen cyanide + 3-mercaptopyruvate -> proton + Pyruvate + thiocyanate  (cytosol)
   Genes: GBS1014_RS07095 or WP_000009961.1

22. Serine acetyltransferase (EC 2.3.1.30)
   Acetyl-CoA + L-serine -> O-Acetyl-L-serine + Coenzyme A  (cytosol)
   Genes: 1266070.3.214_1.peg

23. L-Serine Ammonia-Lyase Ec:4.3.1.17
   L-serine -> Ammonium + Pyruvate  (cytosol)
   Genes: GBS1014_RS00155 and GBS1014_RS00150